A KEGG organism pathway
Organism: Cervus canadensis (wapiti) (Eukaryotes > Animals > Mammals > Artiodactyla)
The steps and any description are KEGG's general ones. This genome's genes are matched to them by orthology.

Reactions
* epsilon-Caprolactone => 6-Hydroxyhexanoic acid. epsilon-Caprolactone + H2O <=> 6-Hydroxyhexanoic acid (R03751, EC 3.1.1.17). Catalysed by gluconolactonase: RGN (122435390).
* 6-Hydroxyhexanoic acid => Adipate semialdehyde. 6-Hydroxyhexanoic acid + NADP+ <=> Adipate semialdehyde + NADPH + H+ (R05231, EC 1.1.1.2). Catalysed by alcohol dehydrogenase (NADP+): AKR1A1 (122437047).
* 1-Hydroxymethylnaphthalene => 1-Naphthaldehyde. 1-Hydroxymethylnaphthalene + NAD+ <=> 1-Naphthaldehyde + NADH + H+ (R06917, EC 1.1.1.1). Catalysed by S-(hydroxymethyl)glutathione dehydrogenase / alcohol dehydrogenase: ADH5 (122422121), 122441831.
* (2-Naphthyl)methanol => 2-Naphthaldehyde. (2-Naphthyl)methanol + NAD+ <=> 2-Naphthaldehyde + NADH + H+ (R06927, EC 1.1.1.1). Catalysed by S-(hydroxymethyl)glutathione dehydrogenase / alcohol dehydrogenase: ADH5, 122441831.

The pathway described above: Degradation of aromatic compounds - Cervus canadensis (wapiti)
KEGG pathway ccad01220
Class: Pathway map
